One subsystem of 459472.19 (emmamglass/ProbioticsAndWomensHealth), a genome-scale metabolic model of Planococcus glaciei: 4 reactions and 4 genes.
The model file names no subsystems; reactions are grouped by the subsystem or pathway that their identifiers have in BiGG, VMH, KEGG or MetaCyc, so a group may be only a fragment of its pathway.
The model names genes by KEGG entries, such as pll:I858_010095. These are probably homologs, not this organism's own genes.

reaction | equation | compartment | EC | gene rule | PMID
D-Glutamine amidohydrolase | D-Glutamine + H2O => NH3 + D-Glutamate | cytosol | 3.5.1.2, 3.5.1.35, 3.5.1.38 | pll:I858_010095 | -
UDP-N-acetylmuramoyl-L-alanine:D-glutamate ligase(ADP-forming) | UDP-N-acetylmuramoyl-L-alanine + ATP + D-Glutamate => UDP-N-acetylmuramoyl-L-alanyl-D-glutamate + ADP + Phosphate + H+ | cytosol | 6.3.2.9 | play:DNR44_009805 | -
Glutamate Racemase | L-Glutamate <=> D-Glutamate | cytosol | 5.1.1.3 | pgq:FK545_15215 | -
UDP-N-acetylmuramate:L-alanine ligase (ADP-forming) | ATP + L-Alanine + UDP-MurNAc => ADP + Phosphate + H+ + UDP-N-acetylmuramoyl-L-alanine | cytosol | 6.3.2.8 | pdg:BCM40_10165 | -

Genes: pll:I858_010095, play:DNR44_009805, pdg:BCM40_10165, pgq:FK545_15215

Subsystem: D-Glutamine and D-glutamate metabolism